Chloroalkane and chloroalkene degradation in Paracoccus denitrificans (strain Pd 1222)
Subsystem of Path2Models BMID000000140337, a genome-scale metabolic model of Paracoccus denitrificans (strain Pd 1222). It holds 11 reactions and 16 genes.
The model assigns no subsystems; reactions are grouped by the KEGG pathway of their KEGG reaction, so a group may be only a fragment of its pathway. Arrows are two-way because the pipeline did not curate directions.

1. R05237, EC 1.2.1.3
   H2O + trans-3-Chloroallyl aldehyde <=> 2 H(+) + 3-chloroacrylate  (intracellular)
   Genes: Pden_1051 or Pden_1054 or Pden_1254 or Pden_2366 or Pden_2755 or Pden_3898 or Pden_4971
   KEGG R05237

2. R05238, EC 1.2.1.3
   H2O + cis-3-Chloroallyl aldehyde <=> 2 H(+) + cis-3-Chloroacrylic acid  (intracellular)
   Genes: Pden_1051 or Pden_1054 or Pden_1254 or Pden_2366 or Pden_2755 or Pden_3898 or Pden_4971
   KEGG R05238

3. Chloroacetic acid halidohydrolase, EC 3.8.1.10, 3.8.1.2, 3.8.1.3, 3.8.1.9
   H(+) + glycolate + Cl(-) <=> chloroacetate + H2O  (intracellular)
   Genes: MetaCyc_GCVQ_5011_MONOMER
   KEGG R05287

4. Chloroacetaldehyde:NAD+ oxidoreductase, EC 1.2.1.-, 1.2.1.3
   2 H(+) + NADH(2-) + chloroacetate <=> chloroacetaldehyde + H2O + NAD(+)  (intracellular)
   Genes: Pden_1051 or Pden_1054 or Pden_1254 or Pden_2366 or Pden_2755 or Pden_3898 or Pden_4971
   KEGG R05286

5. 2-chloroethanol:cytochrome c oxidoreductase, EC 1.1.2.7
   2 H(+) + 2 a reduced cytochrome cL + chloroacetaldehyde <=> 2-chloroethanol + 2 Cytochrome cL  (intracellular)
   Genes: Pden_2993 or Pden_2996
   KEGG R09128

6. 2-chloroethanol:cytochrome c oxidoreductase, EC 1.1.2.8
   2 H(+) + chloroacetaldehyde + 2 ferrocytochrome c <=> 2 ferricytochrome c + 2-chloroethanol  (intracellular)
   Genes: Pden_2993 or Pden_2996
   KEGG R05285

7. trans-3-Chloro-2-propene-1-ol:NAD+ oxidoreductase, EC 1.1.1.1
   H(+) + NADH(2-) + trans-3-Chloroallyl aldehyde <=> 3-chloroprop-2-en-1-ol + NAD(+)  (intracellular)
   Genes: Pden_0016 or Pden_2367 or Pden_4206
   KEGG R05233

8. cis-3-chloro-2-propene-1-ol:NAD+ oxidoreductase, EC 1.1.1.1
   H(+) + NADH(2-) + cis-3-Chloroallyl aldehyde <=> cis-3-chloroprop-2-en-1-ol + NAD(+)  (intracellular)
   Genes: Pden_0016 or Pden_2367 or Pden_4206
   KEGG R05234

9. Formaldehyde:NAD+ oxidoreductase, EC 1.2.1.22, 1.2.1.24, 1.2.1.3, 1.2.1.32, 1.2.1.46, 1.5.1.12
   H2O + formaldehyde + NAD(+) <=> 2 H(+) + NADH(2-) + formate  (intracellular)
   Genes: Pden_1186
   KEGG R00604

10. toluene dioxygenase, EC 1.14.12.11
   5 H(+) + 2 formate + 3 Cl(-) + NAD(+) <=> H(+) + NADH(2-) + trichloroethene + 2 H2O + dioxygen  (intracellular)
   Genes: Pden_2324 or Pden_3463
   KEGG R09152

11. toluene dioxygenase, EC 1.14.12.11
   4 H(+) + 3 Cl(-) + glyoxylate + NAD(+) <=> H(+) + NADH(2-) + trichloroethene + H2O + dioxygen  (intracellular)
   Genes: Pden_2324 or Pden_3463
   KEGG R09151

Genes: Pden_0016, Pden_2367, Pden_4206, Pden_1051, Pden_1054, Pden_1254, Pden_2366, Pden_2755, Pden_3898, Pden_4971, Pden_1186, Pden_2993, Pden_2996, Pden_2324, Pden_3463, MetaCyc_GCVQ_5011_MONOMER